Tetrahydrobiopterin metabolism in Staphylococcus epidermidis M23864W2grey
Subsystem of AGORA2 Staphylococcus epidermidis M23864W2grey, a genome-scale metabolic model of Staphylococcus epidermidis M23864W2grey, version 2.01. It holds 3 reactions and 3 genes.

- 6,7-dihydrobiopterin + H+ + NADH -> NAD+ + 5,6,7,8-tetrahydrobiopterin in the cytosol. 6, 7-Dihydropteridine Reductase (EC 1.5.1.34), encoded by HMPREF0794_RS06605 or HMPREF0794_RS07080. MetaNetX MNXR97436.
- GTP + H2O -> 7,8-dihydroneopterin 3-triphosphate(4-) + Formate + H+ in the cytosol. GTP Cyclohydrolase I (EC 3.5.4.16), encoded by 525375.3.1871_2.peg. Rhea 17476; KEGG R00424; MetaNetX MNXR100453.
- 6,7-dihydrobiopterin + H+ + NADPH -> NADP+ + 5,6,7,8-tetrahydrobiopterin in the cytosol. NADPH:6, 7-Dihydropteridine Oxidoreductase Ec:1.5.1.34, encoded by HMPREF0794_RS06605 or HMPREF0794_RS07080. MetaNetX MNXR105334.